AGORA2 Escherichia coli P0298942 6: Transport, periplasmatic (part 1 of 5)
Organism: Escherichia coli P0298942 6
1146 reactions.

1. 1,5-Diaminopentane diffusion extracellular to periplasm
   1,5-Diaminopentane [extracellular space] ⇌ 1,5-Diaminopentane [periplasm]

2. Lysine/Cadaverine antiporter, periplasmatic
   1,5-Diaminopentane [cytosol] + H+ [periplasm] + L-lysine [periplasm] ⇌ 1,5-Diaminopentane [periplasm] + H+ [cytosol] + L-lysine [cytosol]

3. L-lysine reversible transport via proton symport, periplasmatic
   H+ [periplasm] + L-lysine [periplasm] ⇌ H+ [cytosol] + L-lysine [cytosol]

4. L-lysine transport out via proton antiport (cytoplasm to extracellular), periplasmatic
   H+ [periplasm] + L-lysine [cytosol] → H+ [cytosol] + L-lysine [periplasm]

5. L-lysine diffusion extracellular to periplasm
   L-lysine [extracellular space] ⇌ L-lysine [periplasm]

6. 1,5-Diaminopentane (cadaverine) export, periplasmatic
   1,5-Diaminopentane [cytosol] → 1,5-Diaminopentane [periplasm]

7. 1-hydroxy S-ibuprofen-glucuronide diffusion extracellular to periplasm
   1-hydroxy S-ibuprofen-glucuronide [extracellular space] ⇌ 1-hydroxy S-ibuprofen-glucuronide [periplasm]

8. Glucuronate transport in via proton symport (in),1-hydroxy S-ibuprofen-glucuronide, periplasmatic
   1-hydroxy S-ibuprofen-glucuronide [periplasm] + H+ [periplasm] → 1-hydroxy S-ibuprofen-glucuronide [cytosol] + H+ [cytosol]

9. beta-glucuronidase reaction product export,1-hydroxy S-ibuprofen, periplasmatic
   1-hydroxy S-ibuprofen [cytosol] → 1-hydroxy S-ibuprofen [periplasm]

10. 1-hydroxy S-ibuprofen diffusion extracellular to periplasm
   1-hydroxy S-ibuprofen [extracellular space] ⇌ 1-hydroxy S-ibuprofen [periplasm]

11. 1-OH-midazolam-glucuronide diffusion extracellular to periplasm
   1-OH-midazolam-glucuronide [extracellular space] ⇌ 1-OH-midazolam-glucuronide [periplasm]

12. Glucuronate transport in via proton symport 1-OH-midazolam-glucuronide, periplasmatic
   1-OH-midazolam-glucuronide [periplasm] + H+ [periplasm] → 1-OH-midazolam-glucuronide [cytosol] + H+ [cytosol]

13. beta-glucuronidase reaction product export 1-OH-midazolam, periplasmatic
   1-OH-midazolam [cytosol] → 1-OH-midazolam [periplasm]

14. 1-OH-midazolam diffusion extracellular to periplasm
   1-OH-midazolam [extracellular space] ⇌ 1-OH-midazolam [periplasm]

15. 2-Dehydro-3-deoxy-D-gluconate diffusion extracellular to periplasm
   2-Dehydro-3-deoxy-D-gluconate [extracellular space] ⇌ 2-Dehydro-3-deoxy-D-gluconate [periplasm]

16. 2-dehydro-3-deoxy-D-gluconate transport via proton symport, reversible, periplasmatic
   2-Dehydro-3-deoxy-D-gluconate [periplasm] + H+ [periplasm] ⇌ 2-Dehydro-3-deoxy-D-gluconate [cytosol] + H+ [cytosol]

17. 2-Demethylmenaquinone 8 diffusion extracellular to periplasm
   2-Demethylmenaquinone 8 [extracellular space] ⇌ 2-Demethylmenaquinone 8 [periplasm]

18. 2-Demethylmenaquinone 8 uptake via ABC transporter, periplasmatic
   2-Demethylmenaquinone 8 [periplasm] + ATP [cytosol] + H2O [cytosol] → 2-Demethylmenaquinone 8 [cytosol] + ADP [cytosol] + H+ [cytosol] + phosphate [cytosol]

19. 2-hydroxy-atorvastatin-acyl-glucuronide diffusion extracellular to periplasm
   2-hydroxy-atorvastatin-acyl-glucuronide [extracellular space] ⇌ 2-hydroxy-atorvastatin-acyl-glucuronide [periplasm]

20. Glucuronate transport in via proton symport 2-hydroxy-atorvastatin-acyl-glucuronide, periplasmatic
   2-hydroxy-atorvastatin-acyl-glucuronide [periplasm] + H+ [periplasm] → 2-hydroxy-atorvastatin-acyl-glucuronide [cytosol] + H+ [cytosol]

21. beta-glucuronidase reaction product export 2-hydroxy-atorvastatin-acid / ortho-hydroxy-atorvastatin acid, periplasmatic
   2-hydroxy-atorvastatin-acid / ortho-hydroxy-atorvastatin acid [cytosol] → 2-hydroxy-atorvastatin-acid / ortho-hydroxy-atorvastatin acid [periplasm]

22. 2-hydroxy-atorvastatin-acid / ortho-hydroxy-atorvastatin acid diffusion extracellular to periplasm
   2-hydroxy-atorvastatin-acid / ortho-hydroxy-atorvastatin acid [extracellular space] ⇌ 2-hydroxy-atorvastatin-acid / ortho-hydroxy-atorvastatin acid [periplasm]

23. 2-hydroxy-atorvastatin-lactone-glucuronide diffusion extracellular to periplasm
   2-hydroxy-atorvastatin-lactone-glucuronide [extracellular space] ⇌ 2-hydroxy-atorvastatin-lactone-glucuronide [periplasm]

24. Glucuronate transport in via proton symport 2-hydroxy-atorvastatin-lactone-glucuronide, periplasmatic
   2-hydroxy-atorvastatin-lactone-glucuronide [periplasm] + H+ [periplasm] → 2-hydroxy-atorvastatin-lactone-glucuronide [cytosol] + H+ [cytosol]

25. beta-glucuronidase reaction product export 2-hydroxy-atorvastatin-lactone / ortho-hydroxy-atorvastatin lactone, periplasmatic
   2-hydroxy-atorvastatin-lactone / ortho-hydroxy-atorvastatin lactone [cytosol] → 2-hydroxy-atorvastatin-lactone / ortho-hydroxy-atorvastatin lactone [periplasm]

26. 2-hydroxy-atorvastatin-lactone / ortho-hydroxy-atorvastatin lactone diffusion extracellular to periplasm
   2-hydroxy-atorvastatin-lactone / ortho-hydroxy-atorvastatin lactone [extracellular space] ⇌ 2-hydroxy-atorvastatin-lactone / ortho-hydroxy-atorvastatin lactone [periplasm]

27. 2-hydroxy S-ibuprofen-glucuronide diffusion extracellular to periplasm
   2-hydroxy S-ibuprofen-glucuronide [extracellular space] ⇌ 2-hydroxy S-ibuprofen-glucuronide [periplasm]

28. Glucuronate transport in via proton symport (in),2-hydroxy S-ibuprofen-glucuronide, periplasmatic
   2-hydroxy S-ibuprofen-glucuronide [periplasm] + H+ [periplasm] → 2-hydroxy S-ibuprofen-glucuronide [cytosol] + H+ [cytosol]

29. beta-glucuronidase reaction product export,2-hydroxy-S-ibuprofen, periplasmatic
   2-hydroxy-S-ibuprofen [cytosol] → 2-hydroxy-S-ibuprofen [periplasm]

30. 2-hydroxy-S-ibuprofen diffusion extracellular to periplasm
   2-hydroxy-S-ibuprofen [extracellular space] ⇌ 2-hydroxy-S-ibuprofen [periplasm]

31. 2-Hydroxyphenylacetate diffusion extracellular to periplasm
   2-Hydroxyphenylacetate [extracellular space] ⇌ 2-Hydroxyphenylacetate [periplasm]

32. 2-Hydroxyphenylacetate transport in via proton symport reversible, periplasmatic
   2-Hydroxyphenylacetate [periplasm] + H+ [periplasm] ⇌ 2-Hydroxyphenylacetate [cytosol] + H+ [cytosol]

33. 2-Oxobutanoate diffusion extracellular to periplasm
   2-Oxobutanoate [extracellular space] ⇌ 2-Oxobutanoate [periplasm]

34. 2-Oxobutanoate transport via proton symport, reversible, periplasmatic
   2-Oxobutanoate [periplasm] + H+ [periplasm] ⇌ 2-Oxobutanoate [cytosol] + H+ [cytosol]

35. 2-Hydroxy Carbamazepine Glucuronide diffusion extracellular to periplasm
   2-Hydroxy Carbamazepine Glucuronide [extracellular space] ⇌ 2-Hydroxy Carbamazepine Glucuronide [periplasm]

36. Glucuronate transport in via proton symport 2-Hydroxy Carbamazepine Glucuronide, periplasmatic
   2-Hydroxy Carbamazepine Glucuronide [periplasm] + H+ [periplasm] → 2-Hydroxy Carbamazepine Glucuronide [cytosol] + H+ [cytosol]

37. beta-glucuronidase reaction product export 2-Hydroxycarbamazepine, periplasmatic
   2-Hydroxycarbamazepine [cytosol] → 2-Hydroxycarbamazepine [periplasm]

38. 2-Hydroxycarbamazepine diffusion extracellular to periplasm
   2-Hydroxycarbamazepine [extracellular space] ⇌ 2-Hydroxycarbamazepine [periplasm]

39. 2-Hydroxymetronidazole Glucuronide diffusion extracellular to periplasm
   2-Hydroxymetronidazole Glucuronide [extracellular space] ⇌ 2-Hydroxymetronidazole Glucuronide [periplasm]

40. Glucuronate transport in via proton symport 2-Hydroxymetronidazole Glucuronide, periplasmatic
   2-Hydroxymetronidazole Glucuronide [periplasm] + H+ [periplasm] → 2-Hydroxymetronidazole Glucuronide [cytosol] + H+ [cytosol]

41. beta-glucuronidase reaction product export 2-Hydroxymetronidazole, periplasmatic
   2-Hydroxymetronidazole [cytosol] → 2-Hydroxymetronidazole [periplasm]

42. 2-Hydroxymetronidazole diffusion extracellular to periplasm
   2-Hydroxymetronidazole [extracellular space] ⇌ 2-Hydroxymetronidazole [periplasm]

43. (3,4-dihydroxyphenyl)acetate diffusion extracellular to periplasm
   (3,4-dihydroxyphenyl)acetate [extracellular space] ⇌ (3,4-dihydroxyphenyl)acetate [periplasm]

44. (3,4-dihydroxyphenyl)acetate transport in via proton symport reversible, periplasmatic
   (3,4-dihydroxyphenyl)acetate [periplasm] + H+ [periplasm] ⇌ (3,4-dihydroxyphenyl)acetate [cytosol] + H+ [cytosol]

45. L-dopa diffusion extracellular to periplasm
   L-dopa [extracellular space] ⇌ L-dopa [periplasm]

46. L-Dopa/Dopamine antiport, periplasmatic
   L-dopa [periplasm] + Dopamine [cytosol] ⇌ L-dopa [cytosol] + Dopamine [periplasm]

47. Dopamine diffusion extracellular to periplasm
   Dopamine [extracellular space] ⇌ Dopamine [periplasm]

48. 3-hydroxy S-ibuprofen-glucuronide diffusion extracellular to periplasm
   3-hydroxy S-ibuprofen-glucuronide [extracellular space] ⇌ 3-hydroxy S-ibuprofen-glucuronide [periplasm]

49. Glucuronate transport in via proton symport (in),3-hydroxy S-ibuprofen-glucuronide, periplasmatic
   3-hydroxy S-ibuprofen-glucuronide [periplasm] + H+ [periplasm] → 3-hydroxy S-ibuprofen-glucuronide [cytosol] + H+ [cytosol]

50. beta-glucuronidase reaction product export,3-hydroxy S-ibuprofen, periplasmatic
   3-hydroxy S-ibuprofen [cytosol] → 3-hydroxy S-ibuprofen [periplasm]

51. 3-hydroxy S-ibuprofen diffusion extracellular to periplasm
   3-hydroxy S-ibuprofen [extracellular space] ⇌ 3-hydroxy S-ibuprofen [periplasm]

52. 3-Hydroxyphenylacetate diffusion extracellular to periplasm
   3-Hydroxyphenylacetate [extracellular space] ⇌ 3-Hydroxyphenylacetate [periplasm]

53. 3-Hydroxyphenylacetate transport in via proton symport reversible, periplasmatic
   3-Hydroxyphenylacetate [periplasm] + H+ [periplasm] ⇌ 3-Hydroxyphenylacetate [cytosol] + H+ [cytosol]

54. beta-glucuronidase reaction product export 3-methoxy-acetaminophen, periplasmatic
   3-methoxy-acetaminophen [cytosol] → 3-methoxy-acetaminophen [periplasm]

55. 3-methoxy-acetaminophen diffusion extracellular to periplasm
   3-methoxy-acetaminophen [extracellular space] ⇌ 3-methoxy-acetaminophen [periplasm]

56. 3-Hydroxy Carbamazepine Glucuronide diffusion extracellular to periplasm
   3-Hydroxy Carbamazepine Glucuronide [extracellular space] ⇌ 3-Hydroxy Carbamazepine Glucuronide [periplasm]

57. Glucuronate transport in via proton symport 3-Hydroxy Carbamazepine Glucuronide, periplasmatic
   3-Hydroxy Carbamazepine Glucuronide [periplasm] + H+ [periplasm] → 3-Hydroxy Carbamazepine Glucuronide [cytosol] + H+ [cytosol]

58. beta-glucuronidase reaction product export 3-Hydroxycarbamazepine, periplasmatic
   3-Hydroxycarbamazepine [cytosol] → 3-Hydroxycarbamazepine [periplasm]

59. 3-Hydroxycarbamazepine diffusion extracellular to periplasm
   3-Hydroxycarbamazepine [extracellular space] ⇌ 3-Hydroxycarbamazepine [periplasm]

60. 3-Hydroxydesloratadine Glucuronide diffusion extracellular to periplasm
   3-Hydroxydesloratadine Glucuronide [extracellular space] ⇌ 3-Hydroxydesloratadine Glucuronide [periplasm]

61. Glucuronate transport in via proton symport 3-Hydroxydesloratadine Glucuronide, periplasmatic
   3-Hydroxydesloratadine Glucuronide [periplasm] + H+ [periplasm] → 3-Hydroxydesloratadine Glucuronide [cytosol] + H+ [cytosol]

62. beta-glucuronidase reaction product export 3-Hydroxydesloratadine, periplasmatic
   3-Hydroxydesloratadine [cytosol] → 3-Hydroxydesloratadine [periplasm]

63. 3-Hydroxydesloratadine diffusion extracellular to periplasm
   3-Hydroxydesloratadine [extracellular space] ⇌ 3-Hydroxydesloratadine [periplasm]

64. 3-Hydroxy N-Desethylamiodarone Glucuronide (3-Hydroxy_MDEA_Glc) (M15) diffusion extracellular to periplasm
   3-Hydroxy N-Desethylamiodarone Glucuronide (3-Hydroxy_MDEA_Glc) (M15) [extracellular space] ⇌ 3-Hydroxy N-Desethylamiodarone Glucuronide (3-Hydroxy_MDEA_Glc) (M15) [periplasm]

65. Glucuronate transport in via proton symport 3-Hydroxy N-Desethylamiodarone Glucuronide (3-Hydroxy_MDEA_Glc) (M15), periplasmatic
   3-Hydroxy N-Desethylamiodarone Glucuronide (3-Hydroxy_MDEA_Glc) (M15) [periplasm] + H+ [periplasm] → 3-Hydroxy N-Desethylamiodarone Glucuronide (3-Hydroxy_MDEA_Glc) (M15) [cytosol] + H+ [cytosol]

66. beta-glucuronidase reaction product export 3-Hydroxy N-Desethylamiodarone (3-Hydroxy_MDEA) (M8), periplasmatic
   3-Hydroxy N-Desethylamiodarone (3-Hydroxy_MDEA) (M8) [cytosol] → 3-Hydroxy N-Desethylamiodarone (3-Hydroxy_MDEA) (M8) [periplasm]

67. 3-Hydroxy N-Desethylamiodarone (3-Hydroxy_MDEA) (M8) diffusion extracellular to periplasm
   3-Hydroxy N-Desethylamiodarone (3-Hydroxy_MDEA) (M8) [extracellular space] ⇌ 3-Hydroxy N-Desethylamiodarone (3-Hydroxy_MDEA) (M8) [periplasm]

68. 3-Hydroxymorphinan O-Glucuronide diffusion extracellular to periplasm
   3-Hydroxymorphinan O-Glucuronide [extracellular space] ⇌ 3-Hydroxymorphinan O-Glucuronide [periplasm]

69. Glucuronate transport in via proton symport 3-Hydroxymorphinan O-Glucuronide, periplasmatic
   3-Hydroxymorphinan O-Glucuronide [periplasm] + H+ [periplasm] → 3-Hydroxymorphinan O-Glucuronide [cytosol] + H+ [cytosol]

70. beta-glucuronidase reaction product export 3-Hydroxymorphinan, periplasmatic
   3-Hydroxymorphinan [cytosol] → 3-Hydroxymorphinan [periplasm]

71. 3-Hydroxymorphinan diffusion extracellular to periplasm
   3-Hydroxymorphinan [extracellular space] ⇌ 3-Hydroxymorphinan [periplasm]

72. 4-Aminobutanoate diffusion extracellular to periplasm
   4-Aminobutanoate [extracellular space] ⇌ 4-Aminobutanoate [periplasm]

73. 4-aminobutyrate reversible transport in via proton symport, irreversible, periplasmatic
   4-Aminobutanoate [periplasm] + H+ [periplasm] → 4-Aminobutanoate [cytosol] + H+ [cytosol]

74. 4-aminobutyrate/glutamate antiport, periplasmatic
   4-Aminobutanoate [cytosol] + L-glutamate [periplasm] ⇌ 4-Aminobutanoate [periplasm] + L-glutamate [cytosol]

75. 4-Aminobenzoate diffusion extracellular to periplasm
   4-Aminobenzoate [extracellular space] ⇌ 4-Aminobenzoate [periplasm]

76. 4-aminobenzoic acid transport via proton symport, periplasmatic
   4-Aminobenzoate [periplasm] + H+ [periplasm] → 4-Aminobenzoate [cytosol] + H+ [cytosol]

77. 4-Dehydroxytempol 1-O-Glucuronide diffusion extracellular to periplasm
   4-Dehydroxytempol 1-O-Glucuronide [extracellular space] ⇌ 4-Dehydroxytempol 1-O-Glucuronide [periplasm]

78. Glucuronate transport in via proton symport 4-Dehydroxytempol 1-O-Glucuronide, periplasmatic
   4-Dehydroxytempol 1-O-Glucuronide [periplasm] + H+ [periplasm] → 4-Dehydroxytempol 1-O-Glucuronide [cytosol] + H+ [cytosol]

79. beta-glucuronidase reaction product export 4-Dehydroxytempol, periplasmatic
   4-Dehydroxytempol [cytosol] → 4-Dehydroxytempol [periplasm]

80. 4-Dehydroxytempol diffusion extracellular to periplasm
   4-Dehydroxytempol [extracellular space] ⇌ 4-Dehydroxytempol [periplasm]

81. 4-OH-midazolam-glucuronide diffusion extracellular to periplasm
   4-OH-midazolam-glucuronide [extracellular space] ⇌ 4-OH-midazolam-glucuronide [periplasm]

82. Glucuronate transport in via proton symport 4-OH-midazolam-glucuronide, periplasmatic
   4-OH-midazolam-glucuronide [periplasm] + H+ [periplasm] → 4-OH-midazolam-glucuronide [cytosol] + H+ [cytosol]

83. beta-glucuronidase reaction product export 4-OH-midazolam, periplasmatic
   4-OH-midazolam [cytosol] → 4-OH-midazolam [periplasm]

84. 4-OH-midazolam diffusion extracellular to periplasm
   4-OH-midazolam [extracellular space] ⇌ 4-OH-midazolam [periplasm]

85. 4-Hydroxydiclofenac Glucuronide diffusion extracellular to periplasm
   4-Hydroxydiclofenac Glucuronide [extracellular space] ⇌ 4-Hydroxydiclofenac Glucuronide [periplasm]

86. Glucuronate transport in via proton symport 4-Hydroxydiclofenac Glucuronide, periplasmatic
   4-Hydroxydiclofenac Glucuronide [periplasm] + H+ [periplasm] → 4-Hydroxydiclofenac Glucuronide [cytosol] + H+ [cytosol]

87. beta-glucuronidase reaction product export 4-Hydroxydiclofenac, periplasmatic
   4-Hydroxydiclofenac [cytosol] → 4-Hydroxydiclofenac [periplasm]

88. 4-Hydroxydiclofenac diffusion extracellular to periplasm
   4-Hydroxydiclofenac [extracellular space] ⇌ 4-Hydroxydiclofenac [periplasm]

89. 4-Hydroxybenzyl Ketoprofen Glucuronide diffusion extracellular to periplasm
   4-Hydroxybenzyl Ketoprofen Glucuronide [extracellular space] ⇌ 4-Hydroxybenzyl Ketoprofen Glucuronide [periplasm]

90. Glucuronate transport in via proton symport 4-Hydroxybenzyl Ketoprofen Glucuronide, periplasmatic
   4-Hydroxybenzyl Ketoprofen Glucuronide [periplasm] + H+ [periplasm] → 4-Hydroxybenzyl Ketoprofen Glucuronide [cytosol] + H+ [cytosol]

91. beta-glucuronidase reaction product export 4-Hydroxybenzyl Ketoprofen, periplasmatic
   4-Hydroxybenzyl Ketoprofen [cytosol] → 4-Hydroxybenzyl Ketoprofen [periplasm]

92. 4-Hydroxybenzyl Ketoprofen diffusion extracellular to periplasm
   4-Hydroxybenzyl Ketoprofen [extracellular space] ⇌ 4-Hydroxybenzyl Ketoprofen [periplasm]

93. 4-Hydroxy Levamisole Glucuronide diffusion extracellular to periplasm
   4-Hydroxy Levamisole Glucuronide [extracellular space] ⇌ 4-Hydroxy Levamisole Glucuronide [periplasm]

94. Glucuronate transport in via proton symport 4-Hydroxy Levamisole Glucuronide, periplasmatic
   4-Hydroxy Levamisole Glucuronide [periplasm] + H+ [periplasm] → 4-Hydroxy Levamisole Glucuronide [cytosol] + H+ [cytosol]

95. beta-glucuronidase reaction product export 4-Hydroxy Levamisole (M1), periplasmatic
   4-Hydroxy Levamisole (M1) [cytosol] → 4-Hydroxy Levamisole (M1) [periplasm]

96. 4-Hydroxy Levamisole (M1) diffusion extracellular to periplasm
   4-Hydroxy Levamisole (M1) [extracellular space] ⇌ 4-Hydroxy Levamisole (M1) [periplasm]

97. 4-Hydroxymethamphetamine Glucuronide diffusion extracellular to periplasm
   4-Hydroxymethamphetamine Glucuronide [extracellular space] ⇌ 4-Hydroxymethamphetamine Glucuronide [periplasm]

98. Glucuronate transport in via proton symport 4-Hydroxymethamphetamine Glucuronide, periplasmatic
   4-Hydroxymethamphetamine Glucuronide [periplasm] + H+ [periplasm] → 4-Hydroxymethamphetamine Glucuronide [cytosol] + H+ [cytosol]

99. beta-glucuronidase reaction product export 4-Hydroxymethamphetamine, periplasmatic
   4-Hydroxymethamphetamine [cytosol] → 4-Hydroxymethamphetamine [periplasm]

100. 4-Hydroxymethamphetamine diffusion extracellular to periplasm
   4-Hydroxymethamphetamine [extracellular space] ⇌ 4-Hydroxymethamphetamine [periplasm]

101. 4-Hydroxypropranolol Glucuronide diffusion extracellular to periplasm
   4-Hydroxypropranolol Glucuronide [extracellular space] ⇌ 4-Hydroxypropranolol Glucuronide [periplasm]

102. Glucuronate transport in via proton symport 4-Hydroxypropranolol Glucuronide, periplasmatic
   4-Hydroxypropranolol Glucuronide [periplasm] + H+ [periplasm] → 4-Hydroxypropranolol Glucuronide [cytosol] + H+ [cytosol]

103. beta-glucuronidase reaction product export 4-Hydroxypropanolol, periplasmatic
   4-Hydroxypropanolol [cytosol] → 4-Hydroxypropanolol [periplasm]

104. 4-Hydroxypropanolol diffusion extracellular to periplasm
   4-Hydroxypropanolol [extracellular space] ⇌ 4-Hydroxypropanolol [periplasm]

105. 4-Hydroxy Triazolam Glucuronide diffusion extracellular to periplasm
   4-Hydroxy Triazolam Glucuronide [extracellular space] ⇌ 4-Hydroxy Triazolam Glucuronide [periplasm]

106. Glucuronate transport in via proton symport 4-Hydroxy Triazolam Glucuronide, periplasmatic
   4-Hydroxy Triazolam Glucuronide [periplasm] + H+ [periplasm] → 4-Hydroxy Triazolam Glucuronide [cytosol] + H+ [cytosol]

107. beta-glucuronidase reaction product export 4-Hydroxytriazolam, periplasmatic
   4-Hydroxytriazolam [cytosol] → 4-Hydroxytriazolam [periplasm]

108. 4-Hydroxytriazolam diffusion extracellular to periplasm
   4-Hydroxytriazolam [extracellular space] ⇌ 4-Hydroxytriazolam [periplasm]

109. 4-Hydroxyvoriconazole Glucuronide diffusion extracellular to periplasm
   4-Hydroxyvoriconazole Glucuronide [extracellular space] ⇌ 4-Hydroxyvoriconazole Glucuronide [periplasm]

110. Glucuronate transport in via proton symport 4-Hydroxyvoriconazole Glucuronide, periplasmatic
   4-Hydroxyvoriconazole Glucuronide [periplasm] + H+ [periplasm] → 4-Hydroxyvoriconazole Glucuronide [cytosol] + H+ [cytosol]

111. beta-glucuronidase reaction product export 4-Hydroxyvoriconazole, periplasmatic
   4-Hydroxyvoriconazole [cytosol] → 4-Hydroxyvoriconazole [periplasm]

112. 4-Hydroxyvoriconazole diffusion extracellular to periplasm
   4-Hydroxyvoriconazole [extracellular space] ⇌ 4-Hydroxyvoriconazole [periplasm]

113. 5-aminosalicylic acid (Mesalamine) diffusion extracellular to periplasm
   5-Aminosalicylic Acid (Mesalamine) [extracellular space] ⇌ 5-Aminosalicylic Acid (Mesalamine) [periplasm]

114. 5-aminosalicylic acid permease, periplasmatic
   5-Aminosalicylic Acid (Mesalamine) [periplasm] ⇌ 5-Aminosalicylic Acid (Mesalamine) [cytosol]

115. 5-Fluorouracil diffusion extracellular to periplasm
   5-Fluorouracil [extracellular space] ⇌ 5-Fluorouracil [periplasm]

116. 5-Fluorouracil transport via Faciliated Diffusion, periplasmatic
   5-Fluorouracil [periplasm] ⇌ 5-Fluorouracil [cytosol]

117. 5-Methyltetrahydrofolate diffusion extracellular to periplasm
   5-Methyltetrahydrofolate [extracellular space] ⇌ 5-Methyltetrahydrofolate [periplasm]

118. 5-hydroxy-fluvastatin-glucuronide diffusion extracellular to periplasm
   5-hydroxy-fluvastatin-glucuronide [extracellular space] ⇌ 5-hydroxy-fluvastatin-glucuronide [periplasm]

119. Glucuronate transport in via proton symport 5-hydroxy-fluvastatin-glucuronide, periplasmatic
   5-hydroxy-fluvastatin-glucuronide [periplasm] + H+ [periplasm] → 5-hydroxy-fluvastatin-glucuronide [cytosol] + H+ [cytosol]

120. beta-glucuronidase reaction product export 5-hydroxy-fluvastatin, periplasmatic
   5-hydroxy-fluvastatin [cytosol] → 5-hydroxy-fluvastatin [periplasm]

121. 5-hydroxy-fluvastatin diffusion extracellular to periplasm
   5-hydroxy-fluvastatin [extracellular space] ⇌ 5-hydroxy-fluvastatin [periplasm]

122. 5-Hydroxy-Sulfapyridine-O-Glucuronide diffusion extracellular to periplasm
   5-Hydroxy-Sulfapyridine-O-Glucuronide [extracellular space] ⇌ 5-Hydroxy-Sulfapyridine-O-Glucuronide [periplasm]

123. Glucuronate transport in via proton symport 5-Hydroxy-Sulfapyridine-O-Glucuronide, periplasmatic
   5-Hydroxy-Sulfapyridine-O-Glucuronide [periplasm] + H+ [periplasm] → 5-Hydroxy-Sulfapyridine-O-Glucuronide [cytosol] + H+ [cytosol]

124. beta-glucuronidase reaction product export 5-Hydroxy-Sulfapyridine, periplasmatic
   5-Hydroxy-Sulfapyridine [cytosol] → 5-Hydroxy-Sulfapyridine [periplasm]

125. 5-Hydroxy-Sulfapyridine diffusion extracellular to periplasm
   5-Hydroxy-Sulfapyridine [extracellular space] ⇌ 5-Hydroxy-Sulfapyridine [periplasm]

126. 6-beta-OH-gliclazide-glucuronide diffusion extracellular to periplasm
   6-beta-OH-gliclazide-glucuronide [extracellular space] ⇌ 6-beta-OH-gliclazide-glucuronide [periplasm]

127. Glucuronate transport in via proton symport 6-beta-OH-gliclazide-glucuronide, periplasmatic
   6-beta-OH-gliclazide-glucuronide [periplasm] + H+ [periplasm] → 6-beta-OH-gliclazide-glucuronide [cytosol] + H+ [cytosol]

128. beta-glucuronidase reaction product export 6-beta-OH-gliclazide, periplasmatic
   6-beta-OH-gliclazide [cytosol] → 6-beta-OH-gliclazide [periplasm]

129. 6-beta-OH-gliclazide diffusion extracellular to periplasm
   6-beta-OH-gliclazide [extracellular space] ⇌ 6-beta-OH-gliclazide [periplasm]

130. 6-hydroxy-fluvastatin-glucuronide diffusion extracellular to periplasm
   6-hydroxy-fluvastatin-glucuronide [extracellular space] ⇌ 6-hydroxy-fluvastatin-glucuronide [periplasm]

131. Glucuronate transport in via proton symport 6-hydroxy-fluvastatin-glucuronide, periplasmatic
   6-hydroxy-fluvastatin-glucuronide [periplasm] + H+ [periplasm] → 6-hydroxy-fluvastatin-glucuronide [cytosol] + H+ [cytosol]

132. beta-glucuronidase reaction product export 6-hydroxy-fluvastatin, periplasmatic
   6-hydroxy-fluvastatin [cytosol] → 6-hydroxy-fluvastatin [periplasm]

133. 6-hydroxy-fluvastatin diffusion extracellular to periplasm
   6-hydroxy-fluvastatin [extracellular space] ⇌ 6-hydroxy-fluvastatin [periplasm]

134. 7-Aminoclonazepam diffusion extracellular to periplasm
   7-Aminoclonazepam [extracellular space] ⇌ 7-Aminoclonazepam [periplasm]

135. 7-beta-OH-gliclazide-glucuronide diffusion extracellular to periplasm
   7-beta-OH-gliclazide-glucuronide [extracellular space] ⇌ 7-beta-OH-gliclazide-glucuronide [periplasm]

136. Glucuronate transport in via proton symport (in),7-beta-OH-gliclazide-glucuronide, periplasmatic
   7-beta-OH-gliclazide-glucuronide [periplasm] + H+ [periplasm] → 7-beta-OH-gliclazide-glucuronide [cytosol] + H+ [cytosol]

137. beta-glucuronidase reaction product export,7-beta-OH-gliclazide, periplasmatic
   7-beta-OH-gliclazide [cytosol] → 7-beta-OH-gliclazide [periplasm]

138. 7-beta-OH-gliclazide diffusion extracellular to periplasm
   7-beta-OH-gliclazide [extracellular space] ⇌ 7-beta-OH-gliclazide [periplasm]

139. 7-Dehydrochenodeoxycholate diffusion extracellular to periplasm
   7-Dehydrochenodeoxycholate [extracellular space] ⇌ 7-Dehydrochenodeoxycholate [periplasm]

140. 3alpha,12alpha-Dihydroxy-7-oxo-5beta-cholanate diffusion extracellular to periplasm
   3alpha,12alpha-Dihydroxy-7-oxo-5beta-cholanate [extracellular space] ⇌ 3alpha,12alpha-Dihydroxy-7-oxo-5beta-cholanate [periplasm]

141. Bile acid transport, 7-Dehydrocholate, periplasmatic
   3alpha,12alpha-Dihydroxy-7-oxo-5beta-cholanate [periplasm] + H+ [periplasm] ⇌ 3alpha,12alpha-Dihydroxy-7-oxo-5beta-cholanate [cytosol] + H+ [cytosol]

142. 7-hydroxy-Efavirenz Glucuronide diffusion extracellular to periplasm
   7-hydroxy-Efavirenz Glucuronide [extracellular space] ⇌ 7-hydroxy-Efavirenz Glucuronide [periplasm]

143. Glucuronate transport in via proton symport 7-hydroxy-Efavirenz Glucuronide, periplasmatic
   7-hydroxy-Efavirenz Glucuronide [periplasm] + H+ [periplasm] → 7-hydroxy-Efavirenz Glucuronide [cytosol] + H+ [cytosol]

144. beta-glucuronidase reaction product export 7-hydroxy-Efavirenz, periplasmatic
   7-hydroxy-Efavirenz [cytosol] → 7-hydroxy-Efavirenz [periplasm]

145. 7-hydroxy-Efavirenz diffusion extracellular to periplasm
   7-hydroxy-Efavirenz [extracellular space] ⇌ 7-hydroxy-Efavirenz [periplasm]

146. 8,14-Dihydroxyefavirenz Glucuronide diffusion extracellular to periplasm
   8,14-Dihydroxyefavirenz Glucuronide [extracellular space] ⇌ 8,14-Dihydroxyefavirenz Glucuronide [periplasm]

147. Glucuronate transport in via proton symport 8 14-Dihydroxyefavirenz Glucuronide, periplasmatic
   8,14-Dihydroxyefavirenz Glucuronide [periplasm] + H+ [periplasm] → 8,14-Dihydroxyefavirenz Glucuronide [cytosol] + H+ [cytosol]

148. beta-glucuronidase reaction product export 8 14-Dihydroxyefavirenz, periplasmatic
   8,14-Dihydroxyefavirenz [cytosol] → 8,14-Dihydroxyefavirenz [periplasm]

149. 8,14-Dihydroxyefavirenz diffusion extracellular to periplasm
   8,14-Dihydroxyefavirenz [extracellular space] ⇌ 8,14-Dihydroxyefavirenz [periplasm]

150. 8-hydroxy-Efavirenz Glucuronide diffusion extracellular to periplasm
   8-hydroxy-Efavirenz Glucuronide [extracellular space] ⇌ 8-hydroxy-Efavirenz Glucuronide [periplasm]

151. Glucuronate transport in via proton symport 8-hydroxy-Efavirenz Glucuronide, periplasmatic
   8-hydroxy-Efavirenz Glucuronide [periplasm] + H+ [periplasm] → 8-hydroxy-Efavirenz Glucuronide [cytosol] + H+ [cytosol]

152. beta-glucuronidase reaction product export 8-hydroxy-Efavirenz, periplasmatic
   8-hydroxy-Efavirenz [cytosol] → 8-hydroxy-Efavirenz [periplasm]

153. 8-hydroxy-Efavirenz diffusion extracellular to periplasm
   8-hydroxy-Efavirenz [extracellular space] ⇌ 8-hydroxy-Efavirenz [periplasm]

154. N-Acetyl-5-Aminosalicylic Acid permease, periplasmatic
   N-Acetyl-5-Aminosalicylic Acid [cytosol] ⇌ N-Acetyl-5-Aminosalicylic Acid [periplasm]

155. N-Acetyl-5-Aminosalicylic Acid diffusion extracellular to periplasm
   N-Acetyl-5-Aminosalicylic Acid [extracellular space] ⇌ N-Acetyl-5-Aminosalicylic Acid [periplasm]

156. acetoacetate diffusion extracellular to periplasm
   Acetoacetate [extracellular space] ⇌ Acetoacetate [periplasm]

157. Acetoacetate Transport via Proton Symport, periplasmatic
   Acetoacetate [periplasm] + H+ [periplasm] ⇌ Acetoacetate [cytosol] + H+ [cytosol]

158. acetaldehyde diffusion extracellular to periplasm
   Acetaldehyde [extracellular space] ⇌ Acetaldehyde [periplasm]

159. Acetaldehyde Reversible Transport, periplasmatic
   Acetaldehyde [periplasm] ⇌ Acetaldehyde [cytosol]

160. N-acetyl-D-glucosamine diffusion extracellular to periplasm
   N-acetyl-D-glucosamine [extracellular space] ⇌ N-acetyl-D-glucosamine [periplasm]

161. N-Acetyl-D-glucosamine transport via PEP:Pyr PTS, periplasmatic
   N-acetyl-D-glucosamine [periplasm] + Phosphoenolpyruvate [cytosol] → N-acetyl-D-glucosamine 6-phosphate(2-) [cytosol] + Pyruvate [cytosol]

162. N-Acetylisoniazid permease, periplasmatic
   N-Acetylisoniazid [cytosol] ⇌ N-Acetylisoniazid [periplasm]

163. N-Acetylisoniazid diffusion extracellular to periplasm
   N-Acetylisoniazid [extracellular space] ⇌ N-Acetylisoniazid [periplasm]

164. Acetaminophen glucuronide diffusion extracellular to periplasm
   Acetaminophen glucuronide [extracellular space] ⇌ Acetaminophen glucuronide [periplasm]

165. Glucuronate transport in via proton symport Acetaminophen glucuronide, periplasmatic
   Acetaminophen glucuronide [periplasm] + H+ [periplasm] → Acetaminophen glucuronide [cytosol] + H+ [cytosol]

166. Acetaminophen Glucuronide diffusion extracellular to periplasm
   Acetaminophen Glucuronide [extracellular space] ⇌ Acetaminophen Glucuronide [periplasm]

167. Glucuronate transport in via proton symport Acetaminophen Glucuronide, periplasmatic
   Acetaminophen Glucuronide [periplasm] + H+ [periplasm] → Acetaminophen Glucuronide [cytosol] + H+ [cytosol]

168. beta-glucuronidase reaction product export Acetaminophen, periplasmatic
   acetaminophen/ paracetamol [cytosol] → acetaminophen/ paracetamol [periplasm]

169. acetaminophen/ paracetamol diffusion extracellular to periplasm
   acetaminophen/ paracetamol [extracellular space] ⇌ acetaminophen/ paracetamol [periplasm]

170. Acetyl 4-Aminobenzoylglycine Glucuronide diffusion extracellular to periplasm
   Acetyl 4-Aminobenzoylglycine Glucuronide [extracellular space] ⇌ Acetyl 4-Aminobenzoylglycine Glucuronide [periplasm]

171. Glucuronate transport in via proton symport Acetyl 4-Aminobenzoylglycine Glucuronide, periplasmatic
   Acetyl 4-Aminobenzoylglycine Glucuronide [periplasm] + H+ [periplasm] → Acetyl 4-Aminobenzoylglycine Glucuronide [cytosol] + H+ [cytosol]

172. beta-glucuronidase reaction product export Acetyl 4-Aminobenzoylglycine, periplasmatic
   Acetyl 4-Aminobenzoylglycine [cytosol] → Acetyl 4-Aminobenzoylglycine [periplasm]

173. Acetyl 4-Aminobenzoylglycine diffusion extracellular to periplasm
   Acetyl 4-Aminobenzoylglycine [extracellular space] ⇌ Acetyl 4-Aminobenzoylglycine [periplasm]

174. acetate diffusion extracellular to periplasm
   Acetate [extracellular space] ⇌ Acetate [periplasm]

175. acetate transporter, periplasmatic
   Acetate [periplasm] ⇌ Acetate [cytosol]

176. Adenosine diffusion extracellular to periplasm
   Adenosine [extracellular space] ⇌ Adenosine [periplasm]

177. Adenosine Transport Cnt3, periplasmatic
   Adenosine [periplasm] + H+ [periplasm] ⇌ Adenosine [cytosol] + H+ [cytosol]

178. Adenosylcobalamin diffusion extracellular to periplasm
   Adenosylcobalamin [extracellular space] ⇌ Adenosylcobalamin [periplasm]

179. Adenosylcobalamin transport via ABC system, periplasmatic
   Adenosylcobalamin [periplasm] + ATP [cytosol] + H2O [cytosol] → Adenosylcobalamin [cytosol] + ADP [cytosol] + H+ [cytosol] + phosphate [cytosol]

180. Release of B12 by SIMPle Diffusion, periplasmatic
   Adenosylcobalamin [cytosol] → Adenosylcobalamin [periplasm]

181. 2-Oxoglutarate diffusion extracellular to periplasm
   2-Oxoglutarate [extracellular space] ⇌ 2-Oxoglutarate [periplasm]

182. 2-oxoglutarate reversible transport via symport, periplasmatic
   2-Oxoglutarate [periplasm] + H+ [periplasm] ⇌ 2-Oxoglutarate [cytosol] + H+ [cytosol]

183. L-alanyl-L-aspartate diffusion extracellular to periplasm
   L-alanyl-L-aspartate [extracellular space] ⇌ L-alanyl-L-aspartate [periplasm]

184. L-alanyl-L-aspartate transport via ABC system, periplasmatic
   L-alanyl-L-aspartate [periplasm] + ATP [cytosol] + H2O [cytosol] → ADP [cytosol] + L-alanyl-L-aspartate [cytosol] + H+ [cytosol] + phosphate [cytosol]

185. L-alanyl-L-glutamine diffusion extracellular to periplasm
   L-alanyl-L-glutamine [extracellular space] ⇌ L-alanyl-L-glutamine [periplasm]

186. L-alanyl-L-glutamine transport via ABC system, periplasmatic
   L-alanyl-L-glutamine [periplasm] + ATP [cytosol] + H2O [cytosol] → ADP [cytosol] + L-alanyl-L-glutamine [cytosol] + H+ [cytosol] + phosphate [cytosol]

187. L-alanyl-L-glutamate diffusion extracellular to periplasm
   L-alanyl-L-glutamate [extracellular space] ⇌ L-alanyl-L-glutamate [periplasm]

188. L-alanyl-L-glutamate transport via ABC system, periplasmatic
   L-alanyl-L-glutamate [periplasm] + ATP [cytosol] + H2O [cytosol] → ADP [cytosol] + L-alanyl-L-glutamate [cytosol] + H+ [cytosol] + phosphate [cytosol]

189. L-alanylglycine diffusion extracellular to periplasm
   L-alanylglycine [extracellular space] ⇌ L-alanylglycine [periplasm]

190. L-alanylglycine transport via ABC system, periplasmatic
   L-alanylglycine [periplasm] + ATP [cytosol] + H2O [cytosol] → ADP [cytosol] + L-alanylglycine [cytosol] + H+ [cytosol] + phosphate [cytosol]

191. L-alanyl-L-histidine diffusion extracellular to periplasm
   L-alanyl-L-histidine [extracellular space] ⇌ L-alanyl-L-histidine [periplasm]

192. L-alanyl-L-histidine transport via ABC system, periplasmatic
   L-alanyl-L-histidine [periplasm] + ATP [cytosol] + H2O [cytosol] → ADP [cytosol] + L-alanyl-L-histidine [cytosol] + H+ [cytosol] + phosphate [cytosol]

193. L-alanyl-L-leucine diffusion extracellular to periplasm
   L-alanyl-L-leucine [extracellular space] ⇌ L-alanyl-L-leucine [periplasm]

194. L-alanyl-L-leucine transport via ABC system, periplasmatic
   L-alanyl-L-leucine [periplasm] + ATP [cytosol] + H2O [cytosol] → ADP [cytosol] + L-alanyl-L-leucine [cytosol] + H+ [cytosol] + phosphate [cytosol]

195. L-alanyl-L-threonine diffusion extracellular to periplasm
   L-alanyl-L-threonine [extracellular space] ⇌ L-alanyl-L-threonine [periplasm]

196. L-alanyl-L-threonine transport via ABC system, periplasmatic
   L-alanyl-L-threonine [periplasm] + ATP [cytosol] + H2O [cytosol] → ADP [cytosol] + L-alanyl-L-threonine [cytosol] + H+ [cytosol] + phosphate [cytosol]

197. D-alanine diffusion extracellular to periplasm
   D-alanine [extracellular space] ⇌ D-alanine [periplasm]

198. D-Alanine Transport via Proton Symport, periplasmatic
   D-alanine [periplasm] + H+ [periplasm] ⇌ D-alanine [cytosol] + H+ [cytosol]

199. L-alanine diffusion extracellular to periplasm
   L-alanine [extracellular space] ⇌ L-alanine [periplasm]

200. Transport of Alanine via Pat4, periplasmatic
   L-alanine [periplasm] ⇌ L-alanine [cytosol]

201. L-alanine transport in via proton symport, periplasmatic
   L-alanine [periplasm] + H+ [periplasm] → L-alanine [cytosol] + H+ [cytosol]

202. Allantoin diffusion extracellular to periplasm
   Allantoin [extracellular space] ⇌ Allantoin [periplasm]

203. Allatoin transport in via proton symport, periplasmatic
   Allantoin [periplasm] + H+ [periplasm] ⇌ Allantoin [cytosol] + H+ [cytosol]

204. 4-Hydroxyalprazolam Glucuronide diffusion extracellular to periplasm
   4-Hydroxyalprazolam Glucuronide [extracellular space] ⇌ 4-Hydroxyalprazolam Glucuronide [periplasm]

205. Glucuronate transport in via proton symport 4-Hydroxyalprazolam Glucuronide, periplasmatic
   4-Hydroxyalprazolam Glucuronide [periplasm] + H+ [periplasm] → 4-Hydroxyalprazolam Glucuronide [cytosol] + H+ [cytosol]

206. beta-glucuronidase reaction product export 4-Hydroxyalprazolam, periplasmatic
   4-Hydroxyalprazolam [cytosol] → 4-Hydroxyalprazolam [periplasm]

207. 4-Hydroxyalprazolam diffusion extracellular to periplasm
   4-Hydroxyalprazolam [extracellular space] ⇌ 4-Hydroxyalprazolam [periplasm]

208. Alpha-Hydroxyalprazolam Glucuronide diffusion extracellular to periplasm
   Alpha-Hydroxyalprazolam Glucuronide [extracellular space] ⇌ Alpha-Hydroxyalprazolam Glucuronide [periplasm]

209. Glucuronate transport in via proton symport Alpha-Hydroxyalprazolam Glucuronide, periplasmatic
   Alpha-Hydroxyalprazolam Glucuronide [periplasm] + H+ [periplasm] → Alpha-Hydroxyalprazolam Glucuronide [cytosol] + H+ [cytosol]

210. beta-glucuronidase reaction product export Alpha-Hydroxyalprazolam, periplasmatic
   Alpha-Hydroxyalprazolam [cytosol] → Alpha-Hydroxyalprazolam [periplasm]

211. Alpha-Hydroxyalprazolam diffusion extracellular to periplasm
   Alpha-Hydroxyalprazolam [extracellular space] ⇌ Alpha-Hydroxyalprazolam [periplasm]

212. Desmethylalfentanil Glucuronide (AM14 Glucuronide) diffusion extracellular to periplasm
   Desmethylalfentanil Glucuronide (AM14 Glucuronide) [extracellular space] ⇌ Desmethylalfentanil Glucuronide (AM14 Glucuronide) [periplasm]

213. Glucuronate transport in via proton symport Desmethylalfentanil Glucuronide (AM14 Glucuronide), periplasmatic
   Desmethylalfentanil Glucuronide (AM14 Glucuronide) [periplasm] + H+ [periplasm] → Desmethylalfentanil Glucuronide (AM14 Glucuronide) [cytosol] + H+ [cytosol]